Bacteroides fragilis YCH46 SEED model (ModelSEED/ProjectNotebooks): Menaquinone and Phylloquinone Biosynthesis
Organism: Bacteroides fragilis YCH46
6 reactions and 6 genes.

1. 2-succinyl-5-enolpyruvyl-6-hydroxy-3-cyclohexene-1-carboxylate (rxn11702), EC 2.2.1.9
   2-Oxoglutarate + H+ + Isochorismate → CO2 + 2-Succinyl-5-enolpyruvyl-6-hydroxy-3-cyclohexene-1-carboxylate  (cytosol)
   Genes: peg.1893

2. rxn04673, EC 2.5.1.-
   1-4-Dihydroxy-2-naphthoate + Phytyl diphosphate → CO2 + PPi + H+ + Demethylphylloquinone  (cytosol)
   Genes: peg.3764

3. rxn04674, EC 2.1.1.-
   S-Adenosyl-L-methionine + Demethylphylloquinone → S-Adenosyl-homocysteine + H+ + Vitamin K1  (cytosol)
   Genes: peg.108

4. O-succinylbenzoate-CoA synthase (rxn02832), EC 4.2.1.-
   SHCHC → H2O + Succinylbenzoate  (cytosol)
   Genes: peg.1896

5. O-Succinylbenzoate:CoA ligase (AMP-forming) (rxn02831), EC 6.2.1.26
   ATP + CoA + H+ + Succinylbenzoate → PPi + AMP + Succinylbenzoyl-CoA  (cytosol)
   Genes: peg.1897

6. rxn05024, EC 4.1.3.36
   H+ + Succinylbenzoyl-CoA → H2O + 1,4-Dihydroxy-2-naphthoyl-CoA  (cytosol)
   Genes: peg.1895